Carotenoid biosynthesis in Lactiplantibacillus plantarum WCFS1
Subsystem of LPL_RA6 (Devlin-Moyer/macaw), a genome-scale metabolic model of Lactiplantibacillus plantarum WCFS1. It holds 7 reactions and 2 genes.

1. geranylgeranyl-diphosphate:geranylgeranyl-diphosphate geranylgeranyltransferase (R02065), EC 2.5.1.32, 2.5.1.99
   2 Geranylgeranyl diphosphate <=> Diphosphate + Prephytoene diphosphate  (system)
   Genes: lp_3263

2. prephytoene diphosphate:geranylgeranyl-diphosphate geranylgeranyltransferase (R04218), EC 2.5.1.32
   Prephytoene diphosphate <=> Diphosphate + 15-cis-Phytoene  (system)
   Genes: lp_3263

3. 15-cis-phytoene:acceptor oxidoreductase (R09692), EC 1.3.99.28, 1.3.99.29, 1.3.99.30, 1.3.99.31
   Acceptor + 15-cis-Phytoene <=> Reduced acceptor + all-trans-Phytofluene  (system)
   Genes: lp_3262

4. 15-cis-phytoene:acceptor oxidoreductase (R04787), EC 1.3.5.5, 1.3.99.28, 1.3.99.29, 1.3.99.30
   Acceptor + all-trans-Phytofluene <=> Reduced acceptor + all-trans-zeta-Carotene  (system)
   Genes: lp_3262

5. zeta-Carotene, hydrogen-donor:oxygen oxidoreductase (R04798), EC 1.3.5.6, 1.3.99.26, 1.3.99.28, 1.3.99.30
   Oxygen + Reduced acceptor + all-trans-zeta-Carotene <=> 2 H2O + Acceptor + all-trans-Neurosporene  (system)
   Genes: lp_3262

6. Neurosporene, hydrogen-donor:oxygen oxidoreductase (R04800), EC 1.3.5.6, 1.3.99.26, 1.3.99.30, 1.3.99.31
   Oxygen + Reduced acceptor + all-trans-Neurosporene <=> 2 H2O + Acceptor + Lycopene  (system)
   Genes: lp_3262

7. prephytoene diphosphate:geranylgeranyl-diphosphate geranylgeranyltransferase (R07270), EC 2.5.1.32, 2.5.1.99
   Prephytoene diphosphate => Diphosphate + all-trans-Phytoene  (system)
   Genes: lp_3263

Genes: lp_3263, lp_3262